One subsystem of Model Exported from COBRA Toolbox (emilpaulitz/PCM), a genome-scale metabolic model of an organism or community that the file does not name: 5926 reactions and 125 genes (part 208 of 225).

5515. photosystem II, EC 1.10.3.9
   2 H2O, water [chloroplast] + 4 H+, proton [chloroplast] + 4 Photon [chloroplast] + 2 Plastoquinone-9 [chloroplast] + 0.00847227 prot_G00024 [chloroplast] + 0.00585607 prot_G00137 [chloroplast] + 0.00852701 prot_G00232 [chloroplast] + 0.0043989 prot_G00284 [chloroplast] + 0.00411388 prot_G00503 [chloroplast] + 0.00354605 prot_G00579 [chloroplast] + 0.00334461 prot_G00816 [chloroplast] + 0.00721216 prot_G01079 [chloroplast] + 0.0106338 prot_G01365 [chloroplast] + 0.0118793 prot_G01589 [chloroplast] + 0.0266649 prot_G01698 [chloroplast] + 0.0170967 prot_G01717 [chloroplast] + 0.0033811 prot_G01740 [chloroplast] + 0.0144323 prot_P56761 [chloroplast] + 0.00342562 prot_P56779 [chloroplast] + 0.00150243 prot_P56781 [chloroplast] + 0.0025454 prot_P56782 [chloroplast] + 0.00239724 prot_P56790 [chloroplast] + 0.00163125 prot_P60129 [chloroplast] + 0.00139477 prot_P61839 [chloroplast] + 0.00161446 prot_P62095 [chloroplast] + 0.00152104 prot_P62100 [chloroplast] + 0.00138054 prot_P62109 [chloroplast] + 0.00172321 prot_P62113 [chloroplast] -> O2, oxygen [chloroplast] + 4 H+, proton [thylakoidLumen] + 2 Plastoquinol-9 [chloroplast]
   Genes: ATTanz_1_CG10300 and ATTanz_1_CG10540 and ATTanz_1_CG11150 and ATTanz_1_CG11160 and ATTanz_1_1G15490 and ATTanz_1_1G42390 and ATTanz_1_1G59910 and ATTanz_1_1G70640 and ATTanz_1_2G14190 and ATTanz_1_2G29960 and ATTanz_1_3G30260 and ATTanz_1_4G28350 and ATTanz_1_5G66040 and AtCg00070 and AtCg00080 and AtCg00220 and AtCg00270 and AtCg00300 and AtCg00550 and AtCg00560 and AtCg00570 and AtCg00580 and AtCg00690 and AtCg00700
   KEGG R09503; MetaNetX MNXR112923

5516. photosystem II, EC 1.10.3.9
   2 H2O, water [chloroplast] + 4 H+, proton [chloroplast] + 4 Photon [chloroplast] + 2 Plastoquinone-9 [chloroplast] + 0.00847227 prot_G00024 [chloroplast] + 0.00585607 prot_G00137 [chloroplast] + 0.00852701 prot_G00232 [chloroplast] + 0.0043989 prot_G00284 [chloroplast] + 0.00411388 prot_G00503 [chloroplast] + 0.00354605 prot_G00579 [chloroplast] + 0.00334461 prot_G00816 [chloroplast] + 0.00721216 prot_G01079 [chloroplast] + 0.0106338 prot_G01365 [chloroplast] + 0.0118793 prot_G01575 [chloroplast] + 0.0170967 prot_G01639 [chloroplast] + 0.0033811 prot_G01684 [chloroplast] + 0.0266649 prot_G01698 [chloroplast] + 0.0144323 prot_P56761 [chloroplast] + 0.00342562 prot_P56779 [chloroplast] + 0.00150243 prot_P56781 [chloroplast] + 0.0025454 prot_P56782 [chloroplast] + 0.00239724 prot_P56790 [chloroplast] + 0.00163125 prot_P60129 [chloroplast] + 0.00139477 prot_P61839 [chloroplast] + 0.00161446 prot_P62095 [chloroplast] + 0.00152104 prot_P62100 [chloroplast] + 0.00138054 prot_P62109 [chloroplast] + 0.00172321 prot_P62113 [chloroplast] -> O2, oxygen [chloroplast] + 4 H+, proton [thylakoidLumen] + 2 Plastoquinol-9 [chloroplast]
   Genes: ATTanz_1_CG10110 and ATTanz_1_CG10540 and ATTanz_1_CG10930 and ATTanz_1_CG11570 and ATTanz_1_1G15490 and ATTanz_1_1G42390 and ATTanz_1_1G59910 and ATTanz_1_1G70640 and ATTanz_1_2G14190 and ATTanz_1_2G29960 and ATTanz_1_3G30260 and ATTanz_1_4G28350 and ATTanz_1_5G66040 and AtCg00070 and AtCg00080 and AtCg00220 and AtCg00270 and AtCg00300 and AtCg00550 and AtCg00560 and AtCg00570 and AtCg00580 and AtCg00690 and AtCg00700
   KEGG R09503; MetaNetX MNXR112923

5517. photosystem II, EC 1.10.3.9
   2 H2O, water [chloroplast] + 4 H+, proton [chloroplast] + 4 Photon [chloroplast] + 2 Plastoquinone-9 [chloroplast] + 0.00847227 prot_G00024 [chloroplast] + 0.00585607 prot_G00137 [chloroplast] + 0.00852701 prot_G00232 [chloroplast] + 0.0043989 prot_G00284 [chloroplast] + 0.00411388 prot_G00503 [chloroplast] + 0.00354605 prot_G00579 [chloroplast] + 0.00334461 prot_G00816 [chloroplast] + 0.00721216 prot_G01079 [chloroplast] + 0.0106338 prot_G01365 [chloroplast] + 0.0266649 prot_G01698 [chloroplast] + 0.0170967 prot_G01717 [chloroplast] + 0.0118793 prot_G01761 [chloroplast] + 0.0033811 prot_G01765 [chloroplast] + 0.0144323 prot_P56761 [chloroplast] + 0.00342562 prot_P56779 [chloroplast] + 0.00150243 prot_P56781 [chloroplast] + 0.0025454 prot_P56782 [chloroplast] + 0.00239724 prot_P56790 [chloroplast] + 0.00163125 prot_P60129 [chloroplast] + 0.00139477 prot_P61839 [chloroplast] + 0.00161446 prot_P62095 [chloroplast] + 0.00152104 prot_P62100 [chloroplast] + 0.00138054 prot_P62109 [chloroplast] + 0.00172321 prot_P62113 [chloroplast] -> O2, oxygen [chloroplast] + 4 H+, proton [thylakoidLumen] + 2 Plastoquinol-9 [chloroplast]
   Genes: ATTanz_1_CG10540 and ATTanz_1_CG11150 and ATTanz_1_CG11360 and ATTanz_1_CG12230 and ATTanz_1_1G15490 and ATTanz_1_1G42390 and ATTanz_1_1G59910 and ATTanz_1_1G70640 and ATTanz_1_2G14190 and ATTanz_1_2G29960 and ATTanz_1_3G30260 and ATTanz_1_4G28350 and ATTanz_1_5G66040 and AtCg00070 and AtCg00080 and AtCg00220 and AtCg00270 and AtCg00300 and AtCg00550 and AtCg00560 and AtCg00570 and AtCg00580 and AtCg00690 and AtCg00700
   KEGG R09503; MetaNetX MNXR112923

5518. photosystem II, EC 1.10.3.9
   2 H2O, water [chloroplast] + 4 H+, proton [chloroplast] + 4 Photon [chloroplast] + 2 Plastoquinone-9 [chloroplast] + 0.00847227 prot_G00024 [chloroplast] + 0.00585607 prot_G00137 [chloroplast] + 0.00852701 prot_G00232 [chloroplast] + 0.0043989 prot_G00284 [chloroplast] + 0.00411388 prot_G00503 [chloroplast] + 0.00354605 prot_G00579 [chloroplast] + 0.00334461 prot_G00816 [chloroplast] + 0.00721216 prot_G01079 [chloroplast] + 0.0106338 prot_G01365 [chloroplast] + 0.0118793 prot_G01575 [chloroplast] + 0.0033811 prot_G01664 [chloroplast] + 0.0167511 prot_G01767 [chloroplast] + 0.014829 prot_G01779 [chloroplast] + 0.0144323 prot_P56761 [chloroplast] + 0.00342562 prot_P56779 [chloroplast] + 0.00150243 prot_P56781 [chloroplast] + 0.0025454 prot_P56782 [chloroplast] + 0.00239724 prot_P56790 [chloroplast] + 0.00163125 prot_P60129 [chloroplast] + 0.00139477 prot_P61839 [chloroplast] + 0.00161446 prot_P62095 [chloroplast] + 0.00152104 prot_P62100 [chloroplast] + 0.00138054 prot_P62109 [chloroplast] + 0.00172321 prot_P62113 [chloroplast] -> O2, oxygen [chloroplast] + 4 H+, proton [thylakoidLumen] + 2 Plastoquinol-9 [chloroplast]
   Genes: ATTanz_1_CG10110 and ATTanz_1_CG10430 and ATTanz_1_CG11260 and ATTanz_1_CG11350 and ATTanz_1_1G15490 and ATTanz_1_1G42390 and ATTanz_1_1G59910 and ATTanz_1_1G70640 and ATTanz_1_2G14190 and ATTanz_1_2G29960 and ATTanz_1_3G30260 and ATTanz_1_4G28350 and ATTanz_1_5G66040 and AtCg00070 and AtCg00080 and AtCg00220 and AtCg00270 and AtCg00300 and AtCg00550 and AtCg00560 and AtCg00570 and AtCg00580 and AtCg00690 and AtCg00700
   KEGG R09503; MetaNetX MNXR112923

5519. photosystem II, EC 1.10.3.9
   2 H2O, water [chloroplast] + 4 H+, proton [chloroplast] + 4 Photon [chloroplast] + 2 Plastoquinone-9 [chloroplast] + 0.00847227 prot_G00024 [chloroplast] + 0.00585607 prot_G00137 [chloroplast] + 0.00852701 prot_G00232 [chloroplast] + 0.0043989 prot_G00284 [chloroplast] + 0.00411388 prot_G00503 [chloroplast] + 0.00354605 prot_G00579 [chloroplast] + 0.00334461 prot_G00816 [chloroplast] + 0.00721216 prot_G01079 [chloroplast] + 0.0106338 prot_G01365 [chloroplast] + 0.0118793 prot_G01575 [chloroplast] + 0.0170967 prot_G01673 [chloroplast] + 0.0033811 prot_G01765 [chloroplast] + 0.014829 prot_G01779 [chloroplast] + 0.0144323 prot_P56761 [chloroplast] + 0.00342562 prot_P56779 [chloroplast] + 0.00150243 prot_P56781 [chloroplast] + 0.0025454 prot_P56782 [chloroplast] + 0.00239724 prot_P56790 [chloroplast] + 0.00163125 prot_P60129 [chloroplast] + 0.00139477 prot_P61839 [chloroplast] + 0.00161446 prot_P62095 [chloroplast] + 0.00152104 prot_P62100 [chloroplast] + 0.00138054 prot_P62109 [chloroplast] + 0.00172321 prot_P62113 [chloroplast] -> O2, oxygen [chloroplast] + 4 H+, proton [thylakoidLumen] + 2 Plastoquinol-9 [chloroplast]
   Genes: ATTanz_1_CG10110 and ATTanz_1_CG10430 and ATTanz_1_CG11250 and ATTanz_1_CG11360 and ATTanz_1_1G15490 and ATTanz_1_1G42390 and ATTanz_1_1G59910 and ATTanz_1_1G70640 and ATTanz_1_2G14190 and ATTanz_1_2G29960 and ATTanz_1_3G30260 and ATTanz_1_4G28350 and ATTanz_1_5G66040 and AtCg00070 and AtCg00080 and AtCg00220 and AtCg00270 and AtCg00300 and AtCg00550 and AtCg00560 and AtCg00570 and AtCg00580 and AtCg00690 and AtCg00700
   KEGG R09503; MetaNetX MNXR112923

5520. photosystem II, EC 1.10.3.9
   2 H2O, water [chloroplast] + 4 H+, proton [chloroplast] + 4 Photon [chloroplast] + 2 Plastoquinone-9 [chloroplast] + 0.00847227 prot_G00024 [chloroplast] + 0.00585607 prot_G00137 [chloroplast] + 0.00852701 prot_G00232 [chloroplast] + 0.0043989 prot_G00284 [chloroplast] + 0.00411388 prot_G00503 [chloroplast] + 0.00354605 prot_G00579 [chloroplast] + 0.00334461 prot_G00816 [chloroplast] + 0.00721216 prot_G01079 [chloroplast] + 0.0106338 prot_G01365 [chloroplast] + 0.0118793 prot_G01575 [chloroplast] + 0.0170967 prot_G01731 [chloroplast] + 0.0033811 prot_G01740 [chloroplast] + 0.014829 prot_G01779 [chloroplast] + 0.0144323 prot_P56761 [chloroplast] + 0.00342562 prot_P56779 [chloroplast] + 0.00150243 prot_P56781 [chloroplast] + 0.0025454 prot_P56782 [chloroplast] + 0.00239724 prot_P56790 [chloroplast] + 0.00163125 prot_P60129 [chloroplast] + 0.00139477 prot_P61839 [chloroplast] + 0.00161446 prot_P62095 [chloroplast] + 0.00152104 prot_P62100 [chloroplast] + 0.00138054 prot_P62109 [chloroplast] + 0.00172321 prot_P62113 [chloroplast] -> O2, oxygen [chloroplast] + 4 H+, proton [thylakoidLumen] + 2 Plastoquinol-9 [chloroplast]
   Genes: ATTanz_1_CG10110 and ATTanz_1_CG10430 and ATTanz_1_CG11160 and ATTanz_1_CG11450 and ATTanz_1_1G15490 and ATTanz_1_1G42390 and ATTanz_1_1G59910 and ATTanz_1_1G70640 and ATTanz_1_2G14190 and ATTanz_1_2G29960 and ATTanz_1_3G30260 and ATTanz_1_4G28350 and ATTanz_1_5G66040 and AtCg00070 and AtCg00080 and AtCg00220 and AtCg00270 and AtCg00300 and AtCg00550 and AtCg00560 and AtCg00570 and AtCg00580 and AtCg00690 and AtCg00700
   KEGG R09503; MetaNetX MNXR112923

5521. photosystem II, EC 1.10.3.9
   2 H2O, water [chloroplast] + 4 H+, proton [chloroplast] + 4 Photon [chloroplast] + 2 Plastoquinone-9 [chloroplast] + 0.00847227 prot_G00024 [chloroplast] + 0.00585607 prot_G00137 [chloroplast] + 0.00852701 prot_G00232 [chloroplast] + 0.0043989 prot_G00284 [chloroplast] + 0.00411388 prot_G00503 [chloroplast] + 0.00354605 prot_G00579 [chloroplast] + 0.00334461 prot_G00816 [chloroplast] + 0.00721216 prot_G01079 [chloroplast] + 0.0106338 prot_G01365 [chloroplast] + 0.0118793 prot_G01575 [chloroplast] + 0.0170967 prot_G01717 [chloroplast] + 0.0033811 prot_G01722 [chloroplast] + 0.014829 prot_G01779 [chloroplast] + 0.0144323 prot_P56761 [chloroplast] + 0.00342562 prot_P56779 [chloroplast] + 0.00150243 prot_P56781 [chloroplast] + 0.0025454 prot_P56782 [chloroplast] + 0.00239724 prot_P56790 [chloroplast] + 0.00163125 prot_P60129 [chloroplast] + 0.00139477 prot_P61839 [chloroplast] + 0.00161446 prot_P62095 [chloroplast] + 0.00152104 prot_P62100 [chloroplast] + 0.00138054 prot_P62109 [chloroplast] + 0.00172321 prot_P62113 [chloroplast] -> O2, oxygen [chloroplast] + 4 H+, proton [thylakoidLumen] + 2 Plastoquinol-9 [chloroplast]
   Genes: ATTanz_1_CG10110 and ATTanz_1_CG10430 and ATTanz_1_CG11150 and ATTanz_1_CG11460 and ATTanz_1_1G15490 and ATTanz_1_1G42390 and ATTanz_1_1G59910 and ATTanz_1_1G70640 and ATTanz_1_2G14190 and ATTanz_1_2G29960 and ATTanz_1_3G30260 and ATTanz_1_4G28350 and ATTanz_1_5G66040 and AtCg00070 and AtCg00080 and AtCg00220 and AtCg00270 and AtCg00300 and AtCg00550 and AtCg00560 and AtCg00570 and AtCg00580 and AtCg00690 and AtCg00700
   KEGG R09503; MetaNetX MNXR112923

5522. photosystem II, EC 1.10.3.9
   2 H2O, water [chloroplast] + 4 H+, proton [chloroplast] + 4 Photon [chloroplast] + 2 Plastoquinone-9 [chloroplast] + 0.00847227 prot_G00024 [chloroplast] + 0.00585607 prot_G00137 [chloroplast] + 0.00852701 prot_G00232 [chloroplast] + 0.0043989 prot_G00284 [chloroplast] + 0.00411388 prot_G00503 [chloroplast] + 0.00354605 prot_G00579 [chloroplast] + 0.00334461 prot_G00816 [chloroplast] + 0.00721216 prot_G01079 [chloroplast] + 0.0106338 prot_G01365 [chloroplast] + 0.0266649 prot_G01619 [chloroplast] + 0.0033811 prot_G01664 [chloroplast] + 0.0118793 prot_G01726 [chloroplast] + 0.0167511 prot_G01767 [chloroplast] + 0.0144323 prot_P56761 [chloroplast] + 0.00342562 prot_P56779 [chloroplast] + 0.00150243 prot_P56781 [chloroplast] + 0.0025454 prot_P56782 [chloroplast] + 0.00239724 prot_P56790 [chloroplast] + 0.00163125 prot_P60129 [chloroplast] + 0.00139477 prot_P61839 [chloroplast] + 0.00161446 prot_P62095 [chloroplast] + 0.00152104 prot_P62100 [chloroplast] + 0.00138054 prot_P62109 [chloroplast] + 0.00172321 prot_P62113 [chloroplast] -> O2, oxygen [chloroplast] + 4 H+, proton [thylakoidLumen] + 2 Plastoquinol-9 [chloroplast]
   Genes: ATTanz_1_CG10040 and ATTanz_1_CG10500 and ATTanz_1_CG11260 and ATTanz_1_CG11350 and ATTanz_1_1G15490 and ATTanz_1_1G42390 and ATTanz_1_1G59910 and ATTanz_1_1G70640 and ATTanz_1_2G14190 and ATTanz_1_2G29960 and ATTanz_1_3G30260 and ATTanz_1_4G28350 and ATTanz_1_5G66040 and AtCg00070 and AtCg00080 and AtCg00220 and AtCg00270 and AtCg00300 and AtCg00550 and AtCg00560 and AtCg00570 and AtCg00580 and AtCg00690 and AtCg00700
   KEGG R09503; MetaNetX MNXR112923

5523. photosystem II, EC 1.10.3.9
   2 H2O, water [chloroplast] + 4 H+, proton [chloroplast] + 4 Photon [chloroplast] + 2 Plastoquinone-9 [chloroplast] + 0.00847227 prot_G00024 [chloroplast] + 0.00585607 prot_G00137 [chloroplast] + 0.00852701 prot_G00232 [chloroplast] + 0.0043989 prot_G00284 [chloroplast] + 0.00411388 prot_G00503 [chloroplast] + 0.00354605 prot_G00579 [chloroplast] + 0.00334461 prot_G00816 [chloroplast] + 0.00721216 prot_G01079 [chloroplast] + 0.0106338 prot_G01365 [chloroplast] + 0.0266649 prot_G01619 [chloroplast] + 0.0170967 prot_G01673 [chloroplast] + 0.0118793 prot_G01726 [chloroplast] + 0.0033811 prot_G01765 [chloroplast] + 0.0144323 prot_P56761 [chloroplast] + 0.00342562 prot_P56779 [chloroplast] + 0.00150243 prot_P56781 [chloroplast] + 0.0025454 prot_P56782 [chloroplast] + 0.00239724 prot_P56790 [chloroplast] + 0.00163125 prot_P60129 [chloroplast] + 0.00139477 prot_P61839 [chloroplast] + 0.00161446 prot_P62095 [chloroplast] + 0.00152104 prot_P62100 [chloroplast] + 0.00138054 prot_P62109 [chloroplast] + 0.00172321 prot_P62113 [chloroplast] -> O2, oxygen [chloroplast] + 4 H+, proton [thylakoidLumen] + 2 Plastoquinol-9 [chloroplast]
   Genes: ATTanz_1_CG10040 and ATTanz_1_CG10500 and ATTanz_1_CG11250 and ATTanz_1_CG11360 and ATTanz_1_1G15490 and ATTanz_1_1G42390 and ATTanz_1_1G59910 and ATTanz_1_1G70640 and ATTanz_1_2G14190 and ATTanz_1_2G29960 and ATTanz_1_3G30260 and ATTanz_1_4G28350 and ATTanz_1_5G66040 and AtCg00070 and AtCg00080 and AtCg00220 and AtCg00270 and AtCg00300 and AtCg00550 and AtCg00560 and AtCg00570 and AtCg00580 and AtCg00690 and AtCg00700
   KEGG R09503; MetaNetX MNXR112923

5524. photosystem II, EC 1.10.3.9
   2 H2O, water [chloroplast] + 4 H+, proton [chloroplast] + 4 Photon [chloroplast] + 2 Plastoquinone-9 [chloroplast] + 0.00847227 prot_G00024 [chloroplast] + 0.00585607 prot_G00137 [chloroplast] + 0.00852701 prot_G00232 [chloroplast] + 0.0043989 prot_G00284 [chloroplast] + 0.00411388 prot_G00503 [chloroplast] + 0.00354605 prot_G00579 [chloroplast] + 0.00334461 prot_G00816 [chloroplast] + 0.00721216 prot_G01079 [chloroplast] + 0.0106338 prot_G01365 [chloroplast] + 0.0266649 prot_G01619 [chloroplast] + 0.0118793 prot_G01726 [chloroplast] + 0.0170967 prot_G01731 [chloroplast] + 0.0033811 prot_G01740 [chloroplast] + 0.0144323 prot_P56761 [chloroplast] + 0.00342562 prot_P56779 [chloroplast] + 0.00150243 prot_P56781 [chloroplast] + 0.0025454 prot_P56782 [chloroplast] + 0.00239724 prot_P56790 [chloroplast] + 0.00163125 prot_P60129 [chloroplast] + 0.00139477 prot_P61839 [chloroplast] + 0.00161446 prot_P62095 [chloroplast] + 0.00152104 prot_P62100 [chloroplast] + 0.00138054 prot_P62109 [chloroplast] + 0.00172321 prot_P62113 [chloroplast] -> O2, oxygen [chloroplast] + 4 H+, proton [thylakoidLumen] + 2 Plastoquinol-9 [chloroplast]
   Genes: ATTanz_1_CG10040 and ATTanz_1_CG10500 and ATTanz_1_CG11160 and ATTanz_1_CG11450 and ATTanz_1_1G15490 and ATTanz_1_1G42390 and ATTanz_1_1G59910 and ATTanz_1_1G70640 and ATTanz_1_2G14190 and ATTanz_1_2G29960 and ATTanz_1_3G30260 and ATTanz_1_4G28350 and ATTanz_1_5G66040 and AtCg00070 and AtCg00080 and AtCg00220 and AtCg00270 and AtCg00300 and AtCg00550 and AtCg00560 and AtCg00570 and AtCg00580 and AtCg00690 and AtCg00700
   KEGG R09503; MetaNetX MNXR112923

5525. photosystem II, EC 1.10.3.9
   2 H2O, water [chloroplast] + 4 H+, proton [chloroplast] + 4 Photon [chloroplast] + 2 Plastoquinone-9 [chloroplast] + 0.00847227 prot_G00024 [chloroplast] + 0.00585607 prot_G00137 [chloroplast] + 0.00852701 prot_G00232 [chloroplast] + 0.0043989 prot_G00284 [chloroplast] + 0.00411388 prot_G00503 [chloroplast] + 0.00354605 prot_G00579 [chloroplast] + 0.00334461 prot_G00816 [chloroplast] + 0.00721216 prot_G01079 [chloroplast] + 0.0106338 prot_G01365 [chloroplast] + 0.0266649 prot_G01619 [chloroplast] + 0.0170967 prot_G01717 [chloroplast] + 0.0033811 prot_G01722 [chloroplast] + 0.0118793 prot_G01726 [chloroplast] + 0.0144323 prot_P56761 [chloroplast] + 0.00342562 prot_P56779 [chloroplast] + 0.00150243 prot_P56781 [chloroplast] + 0.0025454 prot_P56782 [chloroplast] + 0.00239724 prot_P56790 [chloroplast] + 0.00163125 prot_P60129 [chloroplast] + 0.00139477 prot_P61839 [chloroplast] + 0.00161446 prot_P62095 [chloroplast] + 0.00152104 prot_P62100 [chloroplast] + 0.00138054 prot_P62109 [chloroplast] + 0.00172321 prot_P62113 [chloroplast] -> O2, oxygen [chloroplast] + 4 H+, proton [thylakoidLumen] + 2 Plastoquinol-9 [chloroplast]
   Genes: ATTanz_1_CG10040 and ATTanz_1_CG10500 and ATTanz_1_CG11150 and ATTanz_1_CG11460 and ATTanz_1_1G15490 and ATTanz_1_1G42390 and ATTanz_1_1G59910 and ATTanz_1_1G70640 and ATTanz_1_2G14190 and ATTanz_1_2G29960 and ATTanz_1_3G30260 and ATTanz_1_4G28350 and ATTanz_1_5G66040 and AtCg00070 and AtCg00080 and AtCg00220 and AtCg00270 and AtCg00300 and AtCg00550 and AtCg00560 and AtCg00570 and AtCg00580 and AtCg00690 and AtCg00700
   KEGG R09503; MetaNetX MNXR112923

5526. photosystem II, EC 1.10.3.9
   2 H2O, water [chloroplast] + 4 H+, proton [chloroplast] + 4 Photon [chloroplast] + 2 Plastoquinone-9 [chloroplast] + 0.00847227 prot_G00024 [chloroplast] + 0.00585607 prot_G00137 [chloroplast] + 0.00852701 prot_G00232 [chloroplast] + 0.0043989 prot_G00284 [chloroplast] + 0.00411388 prot_G00503 [chloroplast] + 0.00354605 prot_G00579 [chloroplast] + 0.00334461 prot_G00816 [chloroplast] + 0.00721216 prot_G01079 [chloroplast] + 0.0106338 prot_G01365 [chloroplast] + 0.0106965 prot_G01588 [chloroplast] + 0.0033811 prot_G01636 [chloroplast] + 0.0266649 prot_G01696 [chloroplast] + 0.0170967 prot_G01717 [chloroplast] + 0.0144323 prot_P56761 [chloroplast] + 0.00342562 prot_P56779 [chloroplast] + 0.00150243 prot_P56781 [chloroplast] + 0.0025454 prot_P56782 [chloroplast] + 0.00239724 prot_P56790 [chloroplast] + 0.00163125 prot_P60129 [chloroplast] + 0.00139477 prot_P61839 [chloroplast] + 0.00161446 prot_P62095 [chloroplast] + 0.00152104 prot_P62100 [chloroplast] + 0.00138054 prot_P62109 [chloroplast] + 0.00172321 prot_P62113 [chloroplast] -> O2, oxygen [chloroplast] + 4 H+, proton [thylakoidLumen] + 2 Plastoquinol-9 [chloroplast]
   Genes: ATTanz_1_CG10360 and ATTanz_1_CG10590 and ATTanz_1_CG11040 and ATTanz_1_CG11150 and ATTanz_1_1G15490 and ATTanz_1_1G42390 and ATTanz_1_1G59910 and ATTanz_1_1G70640 and ATTanz_1_2G14190 and ATTanz_1_2G29960 and ATTanz_1_3G30260 and ATTanz_1_4G28350 and ATTanz_1_5G66040 and AtCg00070 and AtCg00080 and AtCg00220 and AtCg00270 and AtCg00300 and AtCg00550 and AtCg00560 and AtCg00570 and AtCg00580 and AtCg00690 and AtCg00700
   KEGG R09503; MetaNetX MNXR112923

5527. photosystem II, EC 1.10.3.9
   2 H2O, water [chloroplast] + 4 H+, proton [chloroplast] + 4 Photon [chloroplast] + 2 Plastoquinone-9 [chloroplast] + 0.00847227 prot_G00024 [chloroplast] + 0.00585607 prot_G00137 [chloroplast] + 0.00852701 prot_G00232 [chloroplast] + 0.0043989 prot_G00284 [chloroplast] + 0.00411388 prot_G00503 [chloroplast] + 0.00354605 prot_G00579 [chloroplast] + 0.00334461 prot_G00816 [chloroplast] + 0.00721216 prot_G01079 [chloroplast] + 0.0106338 prot_G01365 [chloroplast] + 0.0106965 prot_G01588 [chloroplast] + 0.0170967 prot_G01601 [chloroplast] + 0.0266649 prot_G01696 [chloroplast] + 0.0033811 prot_G01740 [chloroplast] + 0.0144323 prot_P56761 [chloroplast] + 0.00342562 prot_P56779 [chloroplast] + 0.00150243 prot_P56781 [chloroplast] + 0.0025454 prot_P56782 [chloroplast] + 0.00239724 prot_P56790 [chloroplast] + 0.00163125 prot_P60129 [chloroplast] + 0.00139477 prot_P61839 [chloroplast] + 0.00161446 prot_P62095 [chloroplast] + 0.00152104 prot_P62100 [chloroplast] + 0.00138054 prot_P62109 [chloroplast] + 0.00172321 prot_P62113 [chloroplast] -> O2, oxygen [chloroplast] + 4 H+, proton [thylakoidLumen] + 2 Plastoquinol-9 [chloroplast]
   Genes: ATTanz_1_CG10360 and ATTanz_1_CG10590 and ATTanz_1_CG11030 and ATTanz_1_CG11160 and ATTanz_1_1G15490 and ATTanz_1_1G42390 and ATTanz_1_1G59910 and ATTanz_1_1G70640 and ATTanz_1_2G14190 and ATTanz_1_2G29960 and ATTanz_1_3G30260 and ATTanz_1_4G28350 and ATTanz_1_5G66040 and AtCg00070 and AtCg00080 and AtCg00220 and AtCg00270 and AtCg00300 and AtCg00550 and AtCg00560 and AtCg00570 and AtCg00580 and AtCg00690 and AtCg00700
   KEGG R09503; MetaNetX MNXR112923

5528. photosystem II, EC 1.10.3.9
   2 H2O, water [chloroplast] + 4 H+, proton [chloroplast] + 4 Photon [chloroplast] + 2 Plastoquinone-9 [chloroplast] + 0.00847227 prot_G00024 [chloroplast] + 0.00585607 prot_G00137 [chloroplast] + 0.00852701 prot_G00232 [chloroplast] + 0.0043989 prot_G00284 [chloroplast] + 0.00411388 prot_G00503 [chloroplast] + 0.00354605 prot_G00579 [chloroplast] + 0.00334461 prot_G00816 [chloroplast] + 0.00721216 prot_G01079 [chloroplast] + 0.0106338 prot_G01365 [chloroplast] + 0.0170967 prot_G01639 [chloroplast] + 0.0033811 prot_G01684 [chloroplast] + 0.0266649 prot_G01698 [chloroplast] + 0.0118793 prot_G01761 [chloroplast] + 0.0144323 prot_P56761 [chloroplast] + 0.00342562 prot_P56779 [chloroplast] + 0.00150243 prot_P56781 [chloroplast] + 0.0025454 prot_P56782 [chloroplast] + 0.00239724 prot_P56790 [chloroplast] + 0.00163125 prot_P60129 [chloroplast] + 0.00139477 prot_P61839 [chloroplast] + 0.00161446 prot_P62095 [chloroplast] + 0.00152104 prot_P62100 [chloroplast] + 0.00138054 prot_P62109 [chloroplast] + 0.00172321 prot_P62113 [chloroplast] -> O2, oxygen [chloroplast] + 4 H+, proton [thylakoidLumen] + 2 Plastoquinol-9 [chloroplast]
   Genes: ATTanz_1_CG10540 and ATTanz_1_CG10930 and ATTanz_1_CG11570 and ATTanz_1_CG12230 and ATTanz_1_1G15490 and ATTanz_1_1G42390 and ATTanz_1_1G59910 and ATTanz_1_1G70640 and ATTanz_1_2G14190 and ATTanz_1_2G29960 and ATTanz_1_3G30260 and ATTanz_1_4G28350 and ATTanz_1_5G66040 and AtCg00070 and AtCg00080 and AtCg00220 and AtCg00270 and AtCg00300 and AtCg00550 and AtCg00560 and AtCg00570 and AtCg00580 and AtCg00690 and AtCg00700
   KEGG R09503; MetaNetX MNXR112923

5529. photosystem II, EC 1.10.3.9
   2 H2O, water [chloroplast] + 4 H+, proton [chloroplast] + 4 Photon [chloroplast] + 2 Plastoquinone-9 [chloroplast] + 0.00847227 prot_G00024 [chloroplast] + 0.00585607 prot_G00137 [chloroplast] + 0.00852701 prot_G00232 [chloroplast] + 0.0043989 prot_G00284 [chloroplast] + 0.00411388 prot_G00503 [chloroplast] + 0.00354605 prot_G00579 [chloroplast] + 0.00334461 prot_G00816 [chloroplast] + 0.00721216 prot_G01079 [chloroplast] + 0.0106338 prot_G01365 [chloroplast] + 0.0033811 prot_G01568 [chloroplast] + 0.0106965 prot_G01588 [chloroplast] + 0.0170967 prot_G01673 [chloroplast] + 0.0266649 prot_G01696 [chloroplast] + 0.0144323 prot_P56761 [chloroplast] + 0.00342562 prot_P56779 [chloroplast] + 0.00150243 prot_P56781 [chloroplast] + 0.0025454 prot_P56782 [chloroplast] + 0.00239724 prot_P56790 [chloroplast] + 0.00163125 prot_P60129 [chloroplast] + 0.00139477 prot_P61839 [chloroplast] + 0.00161446 prot_P62095 [chloroplast] + 0.00152104 prot_P62100 [chloroplast] + 0.00138054 prot_P62109 [chloroplast] + 0.00172321 prot_P62113 [chloroplast] -> O2, oxygen [chloroplast] + 4 H+, proton [thylakoidLumen] + 2 Plastoquinol-9 [chloroplast]
   Genes: ATTanz_1_CG10360 and ATTanz_1_CG10590 and ATTanz_1_CG10940 and ATTanz_1_CG11250 and ATTanz_1_1G15490 and ATTanz_1_1G42390 and ATTanz_1_1G59910 and ATTanz_1_1G70640 and ATTanz_1_2G14190 and ATTanz_1_2G29960 and ATTanz_1_3G30260 and ATTanz_1_4G28350 and ATTanz_1_5G66040 and AtCg00070 and AtCg00080 and AtCg00220 and AtCg00270 and AtCg00300 and AtCg00550 and AtCg00560 and AtCg00570 and AtCg00580 and AtCg00690 and AtCg00700
   KEGG R09503; MetaNetX MNXR112923

5530. photosystem II, EC 1.10.3.9
   2 H2O, water [chloroplast] + 4 H+, proton [chloroplast] + 4 Photon [chloroplast] + 2 Plastoquinone-9 [chloroplast] + 0.00847227 prot_G00024 [chloroplast] + 0.00585607 prot_G00137 [chloroplast] + 0.00852701 prot_G00232 [chloroplast] + 0.0043989 prot_G00284 [chloroplast] + 0.00411388 prot_G00503 [chloroplast] + 0.00354605 prot_G00579 [chloroplast] + 0.00334461 prot_G00816 [chloroplast] + 0.00721216 prot_G01079 [chloroplast] + 0.0106338 prot_G01365 [chloroplast] + 0.0106965 prot_G01588 [chloroplast] + 0.0170967 prot_G01639 [chloroplast] + 0.0033811 prot_G01664 [chloroplast] + 0.0266649 prot_G01696 [chloroplast] + 0.0144323 prot_P56761 [chloroplast] + 0.00342562 prot_P56779 [chloroplast] + 0.00150243 prot_P56781 [chloroplast] + 0.0025454 prot_P56782 [chloroplast] + 0.00239724 prot_P56790 [chloroplast] + 0.00163125 prot_P60129 [chloroplast] + 0.00139477 prot_P61839 [chloroplast] + 0.00161446 prot_P62095 [chloroplast] + 0.00152104 prot_P62100 [chloroplast] + 0.00138054 prot_P62109 [chloroplast] + 0.00172321 prot_P62113 [chloroplast] -> O2, oxygen [chloroplast] + 4 H+, proton [thylakoidLumen] + 2 Plastoquinol-9 [chloroplast]
   Genes: ATTanz_1_CG10360 and ATTanz_1_CG10590 and ATTanz_1_CG10930 and ATTanz_1_CG11260 and ATTanz_1_1G15490 and ATTanz_1_1G42390 and ATTanz_1_1G59910 and ATTanz_1_1G70640 and ATTanz_1_2G14190 and ATTanz_1_2G29960 and ATTanz_1_3G30260 and ATTanz_1_4G28350 and ATTanz_1_5G66040 and AtCg00070 and AtCg00080 and AtCg00220 and AtCg00270 and AtCg00300 and AtCg00550 and AtCg00560 and AtCg00570 and AtCg00580 and AtCg00690 and AtCg00700
   KEGG R09503; MetaNetX MNXR112923

5531. photosystem II, EC 1.10.3.9
   2 H2O, water [chloroplast] + 4 H+, proton [chloroplast] + 4 Photon [chloroplast] + 2 Plastoquinone-9 [chloroplast] + 0.00847227 prot_G00024 [chloroplast] + 0.00585607 prot_G00137 [chloroplast] + 0.00852701 prot_G00232 [chloroplast] + 0.0043989 prot_G00284 [chloroplast] + 0.00411388 prot_G00503 [chloroplast] + 0.00354605 prot_G00579 [chloroplast] + 0.00334461 prot_G00816 [chloroplast] + 0.00721216 prot_G01079 [chloroplast] + 0.0106338 prot_G01365 [chloroplast] + 0.0162694 prot_G01576 [chloroplast] + 0.0106965 prot_G01588 [chloroplast] + 0.0266649 prot_G01696 [chloroplast] + 0.0033811 prot_G01722 [chloroplast] + 0.0144323 prot_P56761 [chloroplast] + 0.00342562 prot_P56779 [chloroplast] + 0.00150243 prot_P56781 [chloroplast] + 0.0025454 prot_P56782 [chloroplast] + 0.00239724 prot_P56790 [chloroplast] + 0.00163125 prot_P60129 [chloroplast] + 0.00139477 prot_P61839 [chloroplast] + 0.00161446 prot_P62095 [chloroplast] + 0.00152104 prot_P62100 [chloroplast] + 0.00138054 prot_P62109 [chloroplast] + 0.00172321 prot_P62113 [chloroplast] -> O2, oxygen [chloroplast] + 4 H+, proton [thylakoidLumen] + 2 Plastoquinol-9 [chloroplast]
   Genes: ATTanz_1_CG10360 and ATTanz_1_CG10590 and ATTanz_1_CG10730 and ATTanz_1_CG11460 and ATTanz_1_1G15490 and ATTanz_1_1G42390 and ATTanz_1_1G59910 and ATTanz_1_1G70640 and ATTanz_1_2G14190 and ATTanz_1_2G29960 and ATTanz_1_3G30260 and ATTanz_1_4G28350 and ATTanz_1_5G66040 and AtCg00070 and AtCg00080 and AtCg00220 and AtCg00270 and AtCg00300 and AtCg00550 and AtCg00560 and AtCg00570 and AtCg00580 and AtCg00690 and AtCg00700
   KEGG R09503; MetaNetX MNXR112923

5532. photosystem II, EC 1.10.3.9
   2 H2O, water [chloroplast] + 4 H+, proton [chloroplast] + 4 Photon [chloroplast] + 2 Plastoquinone-9 [chloroplast] + 0.00847227 prot_G00024 [chloroplast] + 0.00585607 prot_G00137 [chloroplast] + 0.00852701 prot_G00232 [chloroplast] + 0.0043989 prot_G00284 [chloroplast] + 0.00411388 prot_G00503 [chloroplast] + 0.00354605 prot_G00579 [chloroplast] + 0.00334461 prot_G00816 [chloroplast] + 0.00721216 prot_G01079 [chloroplast] + 0.0106338 prot_G01365 [chloroplast] + 0.0162694 prot_G01576 [chloroplast] + 0.0118793 prot_G01589 [chloroplast] + 0.0033811 prot_G01684 [chloroplast] + 0.0266649 prot_G01698 [chloroplast] + 0.0144323 prot_P56761 [chloroplast] + 0.00342562 prot_P56779 [chloroplast] + 0.00150243 prot_P56781 [chloroplast] + 0.0025454 prot_P56782 [chloroplast] + 0.00239724 prot_P56790 [chloroplast] + 0.00163125 prot_P60129 [chloroplast] + 0.00139477 prot_P61839 [chloroplast] + 0.00161446 prot_P62095 [chloroplast] + 0.00152104 prot_P62100 [chloroplast] + 0.00138054 prot_P62109 [chloroplast] + 0.00172321 prot_P62113 [chloroplast] -> O2, oxygen [chloroplast] + 4 H+, proton [thylakoidLumen] + 2 Plastoquinol-9 [chloroplast]
   Genes: ATTanz_1_CG10300 and ATTanz_1_CG10540 and ATTanz_1_CG10730 and ATTanz_1_CG11570 and ATTanz_1_1G15490 and ATTanz_1_1G42390 and ATTanz_1_1G59910 and ATTanz_1_1G70640 and ATTanz_1_2G14190 and ATTanz_1_2G29960 and ATTanz_1_3G30260 and ATTanz_1_4G28350 and ATTanz_1_5G66040 and AtCg00070 and AtCg00080 and AtCg00220 and AtCg00270 and AtCg00300 and AtCg00550 and AtCg00560 and AtCg00570 and AtCg00580 and AtCg00690 and AtCg00700
   KEGG R09503; MetaNetX MNXR112923

5533. photosystem II, EC 1.10.3.9
   2 H2O, water [chloroplast] + 4 H+, proton [chloroplast] + 4 Photon [chloroplast] + 2 Plastoquinone-9 [chloroplast] + 0.00847227 prot_G00024 [chloroplast] + 0.00585607 prot_G00137 [chloroplast] + 0.00852701 prot_G00232 [chloroplast] + 0.0043989 prot_G00284 [chloroplast] + 0.00411388 prot_G00503 [chloroplast] + 0.00354605 prot_G00579 [chloroplast] + 0.00334461 prot_G00816 [chloroplast] + 0.00721216 prot_G01079 [chloroplast] + 0.0106338 prot_G01365 [chloroplast] + 0.0118793 prot_G01589 [chloroplast] + 0.0170967 prot_G01673 [chloroplast] + 0.0033811 prot_G01740 [chloroplast] + 0.014829 prot_G01779 [chloroplast] + 0.0144323 prot_P56761 [chloroplast] + 0.00342562 prot_P56779 [chloroplast] + 0.00150243 prot_P56781 [chloroplast] + 0.0025454 prot_P56782 [chloroplast] + 0.00239724 prot_P56790 [chloroplast] + 0.00163125 prot_P60129 [chloroplast] + 0.00139477 prot_P61839 [chloroplast] + 0.00161446 prot_P62095 [chloroplast] + 0.00152104 prot_P62100 [chloroplast] + 0.00138054 prot_P62109 [chloroplast] + 0.00172321 prot_P62113 [chloroplast] -> O2, oxygen [chloroplast] + 4 H+, proton [thylakoidLumen] + 2 Plastoquinol-9 [chloroplast]
   Genes: ATTanz_1_CG10300 and ATTanz_1_CG10430 and ATTanz_1_CG11160 and ATTanz_1_CG11250 and ATTanz_1_1G15490 and ATTanz_1_1G42390 and ATTanz_1_1G59910 and ATTanz_1_1G70640 and ATTanz_1_2G14190 and ATTanz_1_2G29960 and ATTanz_1_3G30260 and ATTanz_1_4G28350 and ATTanz_1_5G66040 and AtCg00070 and AtCg00080 and AtCg00220 and AtCg00270 and AtCg00300 and AtCg00550 and AtCg00560 and AtCg00570 and AtCg00580 and AtCg00690 and AtCg00700
   KEGG R09503; MetaNetX MNXR112923

5534. photosystem II, EC 1.10.3.9
   2 H2O, water [chloroplast] + 4 H+, proton [chloroplast] + 4 Photon [chloroplast] + 2 Plastoquinone-9 [chloroplast] + 0.00847227 prot_G00024 [chloroplast] + 0.00585607 prot_G00137 [chloroplast] + 0.00852701 prot_G00232 [chloroplast] + 0.0043989 prot_G00284 [chloroplast] + 0.00411388 prot_G00503 [chloroplast] + 0.00354605 prot_G00579 [chloroplast] + 0.00334461 prot_G00816 [chloroplast] + 0.00721216 prot_G01079 [chloroplast] + 0.0106338 prot_G01365 [chloroplast] + 0.0118793 prot_G01589 [chloroplast] + 0.0033811 prot_G01664 [chloroplast] + 0.0170967 prot_G01717 [chloroplast] + 0.014829 prot_G01779 [chloroplast] + 0.0144323 prot_P56761 [chloroplast] + 0.00342562 prot_P56779 [chloroplast] + 0.00150243 prot_P56781 [chloroplast] + 0.0025454 prot_P56782 [chloroplast] + 0.00239724 prot_P56790 [chloroplast] + 0.00163125 prot_P60129 [chloroplast] + 0.00139477 prot_P61839 [chloroplast] + 0.00161446 prot_P62095 [chloroplast] + 0.00152104 prot_P62100 [chloroplast] + 0.00138054 prot_P62109 [chloroplast] + 0.00172321 prot_P62113 [chloroplast] -> O2, oxygen [chloroplast] + 4 H+, proton [thylakoidLumen] + 2 Plastoquinol-9 [chloroplast]
   Genes: ATTanz_1_CG10300 and ATTanz_1_CG10430 and ATTanz_1_CG11150 and ATTanz_1_CG11260 and ATTanz_1_1G15490 and ATTanz_1_1G42390 and ATTanz_1_1G59910 and ATTanz_1_1G70640 and ATTanz_1_2G14190 and ATTanz_1_2G29960 and ATTanz_1_3G30260 and ATTanz_1_4G28350 and ATTanz_1_5G66040 and AtCg00070 and AtCg00080 and AtCg00220 and AtCg00270 and AtCg00300 and AtCg00550 and AtCg00560 and AtCg00570 and AtCg00580 and AtCg00690 and AtCg00700
   KEGG R09503; MetaNetX MNXR112923

5535. photosystem II, EC 1.10.3.9
   2 H2O, water [chloroplast] + 4 H+, proton [chloroplast] + 4 Photon [chloroplast] + 2 Plastoquinone-9 [chloroplast] + 0.00847227 prot_G00024 [chloroplast] + 0.00585607 prot_G00137 [chloroplast] + 0.00852701 prot_G00232 [chloroplast] + 0.0043989 prot_G00284 [chloroplast] + 0.00411388 prot_G00503 [chloroplast] + 0.00354605 prot_G00579 [chloroplast] + 0.00334461 prot_G00816 [chloroplast] + 0.00721216 prot_G01079 [chloroplast] + 0.0106338 prot_G01365 [chloroplast] + 0.0170967 prot_G01673 [chloroplast] + 0.0266649 prot_G01698 [chloroplast] + 0.0118793 prot_G01706 [chloroplast] + 0.0033811 prot_G01740 [chloroplast] + 0.0144323 prot_P56761 [chloroplast] + 0.00342562 prot_P56779 [chloroplast] + 0.00150243 prot_P56781 [chloroplast] + 0.0025454 prot_P56782 [chloroplast] + 0.00239724 prot_P56790 [chloroplast] + 0.00163125 prot_P60129 [chloroplast] + 0.00139477 prot_P61839 [chloroplast] + 0.00161446 prot_P62095 [chloroplast] + 0.00152104 prot_P62100 [chloroplast] + 0.00138054 prot_P62109 [chloroplast] + 0.00172321 prot_P62113 [chloroplast] -> O2, oxygen [chloroplast] + 4 H+, proton [thylakoidLumen] + 2 Plastoquinol-9 [chloroplast]
   Genes: ATTanz_1_CG10190 and ATTanz_1_CG10540 and ATTanz_1_CG11160 and ATTanz_1_CG11250 and ATTanz_1_1G15490 and ATTanz_1_1G42390 and ATTanz_1_1G59910 and ATTanz_1_1G70640 and ATTanz_1_2G14190 and ATTanz_1_2G29960 and ATTanz_1_3G30260 and ATTanz_1_4G28350 and ATTanz_1_5G66040 and AtCg00070 and AtCg00080 and AtCg00220 and AtCg00270 and AtCg00300 and AtCg00550 and AtCg00560 and AtCg00570 and AtCg00580 and AtCg00690 and AtCg00700
   KEGG R09503; MetaNetX MNXR112923

5536. photosystem II, EC 1.10.3.9
   2 H2O, water [chloroplast] + 4 H+, proton [chloroplast] + 4 Photon [chloroplast] + 2 Plastoquinone-9 [chloroplast] + 0.00847227 prot_G00024 [chloroplast] + 0.00585607 prot_G00137 [chloroplast] + 0.00852701 prot_G00232 [chloroplast] + 0.0043989 prot_G00284 [chloroplast] + 0.00411388 prot_G00503 [chloroplast] + 0.00354605 prot_G00579 [chloroplast] + 0.00334461 prot_G00816 [chloroplast] + 0.00721216 prot_G01079 [chloroplast] + 0.0106338 prot_G01365 [chloroplast] + 0.0033811 prot_G01664 [chloroplast] + 0.0266649 prot_G01698 [chloroplast] + 0.0118793 prot_G01706 [chloroplast] + 0.0170967 prot_G01717 [chloroplast] + 0.0144323 prot_P56761 [chloroplast] + 0.00342562 prot_P56779 [chloroplast] + 0.00150243 prot_P56781 [chloroplast] + 0.0025454 prot_P56782 [chloroplast] + 0.00239724 prot_P56790 [chloroplast] + 0.00163125 prot_P60129 [chloroplast] + 0.00139477 prot_P61839 [chloroplast] + 0.00161446 prot_P62095 [chloroplast] + 0.00152104 prot_P62100 [chloroplast] + 0.00138054 prot_P62109 [chloroplast] + 0.00172321 prot_P62113 [chloroplast] -> O2, oxygen [chloroplast] + 4 H+, proton [thylakoidLumen] + 2 Plastoquinol-9 [chloroplast]
   Genes: ATTanz_1_CG10190 and ATTanz_1_CG10540 and ATTanz_1_CG11150 and ATTanz_1_CG11260 and ATTanz_1_1G15490 and ATTanz_1_1G42390 and ATTanz_1_1G59910 and ATTanz_1_1G70640 and ATTanz_1_2G14190 and ATTanz_1_2G29960 and ATTanz_1_3G30260 and ATTanz_1_4G28350 and ATTanz_1_5G66040 and AtCg00070 and AtCg00080 and AtCg00220 and AtCg00270 and AtCg00300 and AtCg00550 and AtCg00560 and AtCg00570 and AtCg00580 and AtCg00690 and AtCg00700
   KEGG R09503; MetaNetX MNXR112923

5537. photosystem II, EC 1.10.3.9
   2 H2O, water [chloroplast] + 4 H+, proton [chloroplast] + 4 Photon [chloroplast] + 2 Plastoquinone-9 [chloroplast] + 0.00847227 prot_G00024 [chloroplast] + 0.00585607 prot_G00137 [chloroplast] + 0.00852701 prot_G00232 [chloroplast] + 0.0043989 prot_G00284 [chloroplast] + 0.00411388 prot_G00503 [chloroplast] + 0.00354605 prot_G00579 [chloroplast] + 0.00334461 prot_G00816 [chloroplast] + 0.00721216 prot_G01079 [chloroplast] + 0.0106338 prot_G01365 [chloroplast] + 0.0118793 prot_G01575 [chloroplast] + 0.0033811 prot_G01636 [chloroplast] + 0.0266649 prot_G01698 [chloroplast] + 0.0170967 prot_G01731 [chloroplast] + 0.0144323 prot_P56761 [chloroplast] + 0.00342562 prot_P56779 [chloroplast] + 0.00150243 prot_P56781 [chloroplast] + 0.0025454 prot_P56782 [chloroplast] + 0.00239724 prot_P56790 [chloroplast] + 0.00163125 prot_P60129 [chloroplast] + 0.00139477 prot_P61839 [chloroplast] + 0.00161446 prot_P62095 [chloroplast] + 0.00152104 prot_P62100 [chloroplast] + 0.00138054 prot_P62109 [chloroplast] + 0.00172321 prot_P62113 [chloroplast] -> O2, oxygen [chloroplast] + 4 H+, proton [thylakoidLumen] + 2 Plastoquinol-9 [chloroplast]
   Genes: ATTanz_1_CG10110 and ATTanz_1_CG10540 and ATTanz_1_CG11040 and ATTanz_1_CG11450 and ATTanz_1_1G15490 and ATTanz_1_1G42390 and ATTanz_1_1G59910 and ATTanz_1_1G70640 and ATTanz_1_2G14190 and ATTanz_1_2G29960 and ATTanz_1_3G30260 and ATTanz_1_4G28350 and ATTanz_1_5G66040 and AtCg00070 and AtCg00080 and AtCg00220 and AtCg00270 and AtCg00300 and AtCg00550 and AtCg00560 and AtCg00570 and AtCg00580 and AtCg00690 and AtCg00700
   KEGG R09503; MetaNetX MNXR112923

Subsystem: Lightreactions